One subsystem of AGORA2 Haemophilus influenzae 10810, a genome-scale metabolic model of Haemophilus influenzae 10810, version 2.01: 8 reactions and 3 genes.
Reactions are grouped by the subsystem they have in other AGORA2 strains.

1. N-acetylglutamate synthase, EC 2.3.1.1
   Acetyl-CoA + L-glutamate → N-acetyl-L-glutamate(2-) + CoA + H+  (cytoplasm)
   MetaNetX MNXR30582

2. Acetylornithine deacetylase, reversible, EC 3.5.1.14, 3.5.1.16
   N(2)-acetyl-L-ornithine + H2O ⇌ Acetate + Ornithine  (cytoplasm)
   MetaNetX MNXR30607

3. ornithine carbamoyltransferase, EC 2.1.3.3
   Carbamoyl phosphate + Ornithine ⇌ L-citrulline + H+ + phosphate  (cytoplasm)
   Genes: 862964.3.743_21.peg or 862964.3.748_21.peg
   MetaNetX MNXR51003

4. Ornithine Decarboxylase, EC 4.1.1.17
   H+ + Ornithine → CO2 + Putrescine  (cytoplasm)
   Genes: HIB_RS03740
   Rhea 22967; KEGG R00670; MetaNetX MNXR102209

5. Spermidine Synthase, EC 2.5.1.16
   S-Adenosylmethioninamine + Putrescine → 5-Methylthioadenosine + H+ + Spermidine  (cytoplasm)
   KEGG R01920; MetaNetX MNXR95860

6. N-acetyl-g-glutamyl-phosphate reductase, EC 1.2.1.38
   2-acetamido-5-oxopentanoate + NADP+ + phosphate ⇌ N-acetyl-L-gamma-glutamyl phosphate(3-) + H+ + NADPH  (cytoplasm)
   MetaNetX MNXR571

7. Arginase, EC 3.5.3.1
   L-arginine + H2O → Ornithine + Urea  (cytoplasm)
   Rhea 20572; KEGG R00551; MetaNetX MNXR95945

8. L-Glutamate 5-Semialdehyde Dehydratase (Spontaneous)
   L-Glutamate 5-semialdehyde → 1-Pyrroline-5-carboxylate + H2O + H+  (cytoplasm)
   Rhea 28237; KEGG R03314; MetaNetX MNXR99897

Subsystem: Urea cycle